MetaCyc:NAD salvage (plants) in Arabidopsis thaliana
Subsystem of Model Exported from COBRA Toolbox (emilpaulitz/PCM), a genome-scale metabolic model of Arabidopsis thaliana. It holds 5 reactions and 36 genes.

- H2O, water + Nicotinamide adenine dinucleotide => Adenosine 5-monophosphate + 2 H+, proton + Nicotinamide D-ribonucleotide in the chloroplast. NAD+ phosphohydrolase (EC 3.6.1.22, 3.6.1.9), encoded by NUDX19 [At5g20070]. Imported from aragem model, gpr from Uniprot
- H2O, water + H+, proton + Nicotinamide => Ammonia + Nicotinate in the chloroplast. nicotinamide amidohydrolase (EC 3.5.1.19), encoded by GRMZM2G022192_T01.CDS or GRMZM5G819320_T01.CDS or GRMZM2G022192_T03.CDS or GRMZM5G819320_T02.CDS or GRMZM2G022192_T02.CDS or GRMZM2G443495_T02.CDS or GRMZM2G053466_T07.CDS or GRMZM2G169087_T01.CDS or GRMZM2G117614_T01.CDS or GRMZM2G053466_T08.CDS or GRMZM2G117614_T04.CDS or GRMZM2G111309_T01.CDS or GRMZM2G053466_T04.CDS or GRMZM2G443495_T04.CDS or GRMZM2G443495_T05.CDS or GRMZM2G159542_T02.CDS or GRMZM2G117614_T03.CDS or GRMZM2G443495_T01.CDS or GRMZM2G053466_T03.CDS or GRMZM2G159542_T01.CDS or GRMZM2G053466_T01.CDS or GRMZM2G053466_T02.CDS or GRMZM2G103825_T01.CDS or GRMZM2G023023_T01.CDS or GRMZM2G053466_T06.CDS or GRMZM2G443495_T03.CDS or GRMZM2G117614_T02.CDS or GRMZM2G053466_T05.CDS. Evidence and GPR from Uniprot or BRENDA
- H2O, water + Adenosine 5-triphosphate + 5-Phosphoribosyl 1-pyrophosphate + Nicotinate => Adenosine 5-diphosphate + Orthophosphate + Diphosphate, Pyrophosphate + H+, proton + Nicotinic acid ribonucleotide in the chloroplast. 5-phospho-alpha-D-ribose 1-diphosphate:nicotinate ligase (ADP, diphosphate-forming) (EC 6.3.4.21), encoded by Potri.007G045400 or Potri.005G139800. Evidence and GPR from Uniprot or BRENDA
- Adenosine 5-triphosphate + H+, proton + Nicotinic acid ribonucleotide => Diphosphate, Pyrophosphate + Deamino-NAD+ in the chloroplast. ATP:nicotinamide-nucleotide adenylyltransferase (EC 2.7.7.1, 2.7.7.18), encoded by Potri.005G032300 or Potri.013G021900 or Potri.T047200. Evidence and GPR from Uniprot or BRENDA
- H2O, water + Adenosine 5-triphosphate + Glutamine + Deamino-NAD+ => Nicotinamide adenine dinucleotide + Diphosphate, Pyrophosphate + Adenosine 5-monophosphate + Glutamate + H+, proton in the chloroplast. deamido-NAD+:L-glutamine amido-ligase (AMP-forming) (EC 6.3.5.1), encoded by Potri.003G143700 or Potri.001G087400. Evidence and GPR from Uniprot or BRENDA